Pathway: Sulfur cycle - Parabacteroides johnsonii
KEGG pathway pjo01320
Organism: Parabacteroides johnsonii (Prokaryotes > Bacteria > Bacteroidota > Parabacteroides)
Projected from a reference pathway through KEGG orthologs, so not all of it need apply to this organism.
Class: Pathway map

Reactions:
Sulfate => Adenylyl sulfate. ATP + Sulfate <=> Diphosphate + Adenylyl sulfate (R00529, EC 2.7.7.4). Catalysed by sulfate adenylyltransferase subunit 1: cysN (LK449_06715); sulfate adenylyltransferase subunit 2: cysD (LK449_06710).
Adenylyl sulfate => 3'-Phosphoadenylyl sulfate. ATP + Adenylyl sulfate <=> ADP + 3'-Phosphoadenylyl sulfate (R00509, EC 2.7.1.25). Catalysed by adenylylsulfate kinase: cysC (LK449_06705).
Hydrogen sulfide => L-Cysteine. O-Acetyl-L-serine + Hydrogen sulfide <=> L-Cysteine + Acetate (R00897, EC 2.5.1.47). Catalysed by cysteine synthase: cysK (LK449_05940).

Modules complete in this genome:
Cysteine biosynthesis, serine => cysteine (M00021)
